Glycerolipid metabolism in an organism or community that the file does not name
Subsystem of Seed170187_1_SEED_model (streppneumo/isp), a genome-scale metabolic model of an organism or community that the file does not name. It holds 3 reactions and 5 genes.
The model file names no subsystems; reactions are grouped by the subsystem or pathway that their identifiers have in BiGG, VMH, KEGG or MetaCyc, so a group may be only a fragment of its pathway.

reaction | equation | compartment | EC | gene rule | PMID
rxn00763_c0: Glycerol:NAD+ oxidoreductase | NAD + Glycerol <-> H+ + NADH + D-Glyceraldehyde | cytosol | 1.1.1.1 | 0000000.0.peg.1734 or 0000000.0.peg.1898 or 0000000.0.peg.270 | -
rxn00762_c0: Glycerol:NAD+ oxidoreductase | NAD + Glycerol <-> H+ + NADH + Glycerone | cytosol | 1.1.1.6 | 0000000.0.peg.239 | -
rxn00615_c0: ATP:glycerol 3-phosphotransferase | ATP + Glycerol <-> Glycerol-3-phosphate + ADP | cytosol | 2.7.1.30 | 0000000.0.peg.2044 | -